Valine, leucine, and isoleucine metabolism in Oscillibacter nov ERR1022407
Subsystem of AGORA2 Oscillibacter nov ERR1022407, a genome-scale metabolic model of Oscillibacter nov ERR1022407, version 2.01. It holds 19 reactions and 14 genes.
Reactions are grouped by the subsystem they have in other AGORA2 strains.

1. (R)-2,3-Dihydroxy-3-methylpentanoate:NADP+ oxidoreductase (23DHMPO), EC 1.1.1.86
   (R)-2,3-Dihydroxy-3-methylpentanoate + NADP+ <-> (R)-3-Hydroxy-3-methyl-2-oxopentanoate + H+ + NADPH  (cytoplasm)
   Genes: ERR1022407.contigs.RAST.CDS.3044

2. (S)-2-Aceto-2-hydroxybutanoate isomerase (2AHBUTI), EC 1.1.1.86, 5.4.99.3
   (S)-2-Aceto-2-hydroxybutanoate <-> (R)-3-Hydroxy-3-methyl-2-oxopentanoate  (cytoplasm)
   Genes: ERR1022407.contigs.RAST.CDS.3044

3. acyl-CoA dehydrogenase (Isobutiryl-CoA) (ACOADH2), EC 1.3.8.1
   2 isobutyryl-CoA(4-) + O2 -> 2 2-Methylprop-2-enoyl-CoA + 2 H2O  (cytoplasm)
   Genes: ERR1022407.contigs.RAST.CDS.3062 or ERR1022407.contigs.RAST.CDS.2430 or ERR1022407.contigs.RAST.CDS.830

4. dihydroxy-acid dehydratase (2,3-dihydroxy-3-methylbutanoate) (DHAD1), EC 4.2.1.9
   (R)-2,3-Dihydroxy-3-methylbutanoate -> 3-methyl-2-oxobutanoate + H2O  (cytoplasm)
   Genes: ERR1022407.contigs.RAST.CDS.3045 or ERR1022407.contigs.RAST.CDS.110 or ERR1022407.contigs.RAST.CDS.379

5. 3-methyl-2-oxobutanoate synthase (3MOBS), EC 2.3.3.13, 4.1.3.12
   3-Carboxy-3-hydroxy-4-methylpentanoate + CoA + H+ <-> 3-methyl-2-oxobutanoate + Acetyl-CoA + H2O  (cytoplasm)
   Genes: ERR1022407.contigs.RAST.CDS.1046

6. Valine Transaminase (VALTA), EC 2.6.1.42, 2.6.1.6
   2-Oxoglutarate + L-valine <-> 3-methyl-2-oxobutanoate + L-glutamate  (cytoplasm)
   Genes: ERR1022407.contigs.RAST.CDS.625

7. Isoleucine Transaminase (ILETA), EC 2.6.1.42
   2-Oxoglutarate + L-isoleucine <-> 3-methyl-2-oxopentanoate + L-glutamate  (cytoplasm)
   Genes: ERR1022407.contigs.RAST.CDS.625

8. 2-oxoisovalerate dehydrogenase (acylating; 3-methyl-2-oxopentanoate) (OIVD3), EC 1.2.1.25
   3-methyl-2-oxopentanoate + CoA + NAD+ -> 2-methylbutanoyl-CoA(4-) + CO2 + NADH  (cytoplasm)

9. (S)-2-methylbutanoyl-CoA:oxygen 2,3-oxidoreductase (ACOAD20), EC 1.3.8.1
   2 2-methylbutanoyl-CoA(4-) + O2 -> 2 2-methylcrotonoyl-CoA(4-) + 2 H2O  (cytoplasm)
   Genes: ERR1022407.contigs.RAST.CDS.2430 or ERR1022407.contigs.RAST.CDS.830 or ERR1022407.contigs.RAST.CDS.3062

10. Leucine Transaminase (LEUTA), EC 2.6.1.42, 2.6.1.6, 2.6.1.67
   2-Oxoglutarate + L-leucine <-> 4-methyl-2-oxopentanoate + L-glutamate  (cytoplasm)
   Genes: ERR1022407.contigs.RAST.CDS.625

11. 2-oxoisovalerate dehydrogenase (acylating; 4-methyl-2-oxopentaoate) (OIVD1r), EC 1.2.1.25
   4-methyl-2-oxopentanoate + CoA + NAD+ <-> CO2 + Isovaleryl-CoA + NADH  (cytoplasm)

12. Dihydroxy-acid dehydratase (2,3-dihydroxy-3-methylpentanoate) (DHAD2), EC 4.2.1.9
   (R)-2,3-Dihydroxy-3-methylpentanoate -> 3-methyl-2-oxopentanoate + H2O  (cytoplasm)
   Genes: ERR1022407.contigs.RAST.CDS.3045 or ERR1022407.contigs.RAST.CDS.110 or ERR1022407.contigs.RAST.CDS.379

13. 3-isopropylmalate dehydrogenase (EC 1.1.1.85) (IPMDr)
   3-Carboxy-2-hydroxy-4-methylpentanoate + NAD+ <-> 3-Carboxy-4-methyl-2-oxopentanoate + H+ + NADH  (cytoplasm)
   Genes: ERR1022407.contigs.RAST.CDS.1049

14. 3-isopropylmalate dehydratase (IPPMIa), EC 4.2.1.33
   3-Carboxy-2-hydroxy-4-methylpentanoate <-> 2-Isopropylmaleate + H2O  (cytoplasm)
   Genes: ERR1022407.contigs.RAST.CDS.1048 or ERR1022407.contigs.RAST.CDS.544 or ERR1022407.contigs.RAST.CDS.1047 or (ERR1022407.contigs.RAST.CDS.1048 and (ERR1022407.contigs.RAST.CDS.544 or ERR1022407.contigs.RAST.CDS.1047))

15. 2-isopropylmalate hydratase (IPPMIb), EC 4.2.1.33
   2-Isopropylmaleate + H2O <-> 3-Carboxy-3-hydroxy-4-methylpentanoate  (cytoplasm)
   Genes: ERR1022407.contigs.RAST.CDS.1048 or ERR1022407.contigs.RAST.CDS.1047 or ERR1022407.contigs.RAST.CDS.544 or ((ERR1022407.contigs.RAST.CDS.544 or ERR1022407.contigs.RAST.CDS.1047) and ERR1022407.contigs.RAST.CDS.1048)

16. ketol-acid reductoisomerase (2,3-dihydroxy-3-methylbutanoate) (KARA1), EC 1.1.1.86
   (R)-2,3-Dihydroxy-3-methylbutanoate + NADP+ <-> (S)-2-Acetolactate + H+ + NADPH  (cytoplasm)
   Genes: ERR1022407.contigs.RAST.CDS.3044

17. (S)-2-Acetolactate isomerase (ALACI), EC 5.4.99.3, 1.1.1.86
   (S)-2-Acetolactate <-> 2-Oxo-3-hydroxyisovalerate  (cytoplasm)
   Genes: ERR1022407.contigs.RAST.CDS.3044

18. ketol-acid reductoisomerase (2,3-dihydroxy-3-methylbutanoate) (KARA3), EC 1.1.1.86
   (R)-2,3-Dihydroxy-3-methylbutanoate + NADP+ <-> 2-Oxo-3-hydroxyisovalerate + H+ + NADPH  (cytoplasm)
   Genes: ERR1022407.contigs.RAST.CDS.3044

19. 2-Methylacetyl-CoA thiolase (MACCOAT), EC 2.3.1.16
   2-methylacetoacetyl-CoA(4-) + CoA -> Acetyl-CoA + Propanoyl-CoA  (cytoplasm)
   Genes: ERR1022407.contigs.RAST.CDS.3087